One subsystem of 34105.52 (emmamglass/Bacterial_Pathogens_GENRE_Database), a genome-scale metabolic model of Streptobacillus moniliformis: 4 reactions and 4 genes.
The model file names no subsystems; reactions are grouped by the subsystem or pathway that their identifiers have in BiGG, VMH, KEGG or MetaCyc, so a group may be only a fragment of its pathway.
Gene identifiers with a prefix, such as smf:Smon_0549, appear to be sequence matches in KEGG and can belong to other species.

- 2-Oxoglutarate + L-Aspartate ⇌ Oxaloacetate + L-Glutamate in the cytosol. 2-oxoglutarate-glutamate aminotransferase (EC 2.6.1.1), encoded by smf:Smon_0549.
- D-fructose-6-phosphate + L-Glutamine ⇌ D-Glucosamine phosphate + L-Glutamate in the cytosol. Glucosamine--Fructose-6-Phosphate Aminotransferase (Isomerizing) (EC 2.6.1.16), encoded by eda:GWR55_01540.
- ATP + NH3 + L-Glutamate → ADP + Phosphate + L-Glutamine + H+ in the cytosol. Glutamate-Ammonia Ligase (EC 6.3.1.2), encoded by smf:Smon_0752.
- ATP + NH3 + L-Aspartate → PPi + AMP + 2 H+ + L-Asparagine in the cytosol. L-Aspartate:ammonia ligase (AMP-forming) (EC 6.3.1.1, 6.3.5.4), encoded by smf:Smon_0946.

Genes: eda:GWR55_01540, smf:Smon_0549, smf:Smon_0752, smf:Smon_0946

Subsystem: Alanine, aspartate and glutamate metabolism